One subsystem of SRR9220241.asm1 (Gibbons-Lab/2021_microbiome_course_data), a genome-scale metabolic model of an organism or community that the file does not name: 43 reactions and 39 genes.
The model file names no subsystems; reactions are grouped by the subsystem or pathway that their identifiers have in BiGG, VMH, KEGG or MetaCyc, so a group may be only a fragment of its pathway.

1. Copper (Cu+2) ABC transporter (periplasm), EC 3.6.3.4
   ATP [cytosol] + Copper [cytosol] + H2O [cytosol] => ADP [cytosol] + Copper [periplasm] + H+ [cytosol] + Phosphate [cytosol]
   Genes: k141_18_51 or k141_7_79
   Rhea 10376, 10377; MetaNetX MNXR96950

2. Iron (II) transport via ABC system (periplasm)
   ATP [cytosol] + Fe2+ [periplasm] + H2O [cytosol] => ADP [cytosol] + Fe2+ [cytosol] + H+ [cytosol] + Phosphate [cytosol]
   Genes: k141_0_166 or k141_0_170 or k141_0_231
   MetaNetX MNXR99504

3. Iron (II) transport in via proton symport (periplasm)
   Fe2+ [periplasm] + H+ [periplasm] => Fe2+ [cytosol] + H+ [cytosol]
   Genes: k141_10_46
   Rhea 29579, 29580; MetaNetX MNXR99501

4. Iron transport from ferric-dicitrate via ABC system (periplasm)
   ATP [cytosol] + Fe(III)dicitrate [periplasm] + H2O [cytosol] => ADP [cytosol] + 2 Citrate [cytosol] + Iron (Fe3+) [cytosol] + H+ [cytosol] + Phosphate [cytosol]
   Genes: k141_0_325 or k141_0_496 or k141_18_443
   MetaNetX MNXR99508

5. Iron (III) transport via ABC system (periplasm to cytoplasm), EC 3.6.3.30
   ATP [cytosol] + Iron (Fe3+) [periplasm] + H2O [cytosol] => ADP [cytosol] + Iron (Fe3+) [cytosol] + H+ [cytosol] + Phosphate [cytosol]
   Genes: k141_9_152
   Rhea 12332, 12333; MetaNetX MNXR99525

6. Fe-enterobactin transport via ABC system (periplasm), EC 3.6.3.34
   ATP [cytosol] + Fe-enterobactin [periplasm] + H2O [cytosol] => ADP [cytosol] + Fe-enterobactin [cytosol] + H+ [cytosol] + Phosphate [cytosol]
   Genes: k141_0_496
   MetaNetX MNXR99546

7. Fe-enterobactin reduction (Fe(III)-unloading)
   Flavin adenine dinucleotide reduced + 2 Fe-enterobactin => 2 Enterochelin + Flavin adenine dinucleotide oxidized + 2 Fe2+ + 2 H+  (cytosol)
   MetaNetX MNXR99543

8. Enterochelin transport (secretion periplasm)
   Enterochelin [periplasm] + H+ [periplasm] => Enterochelin [extracellular space] + H+ [cytosol]
   MetaNetX MNXR99548

9. Hydrogen sulfide oxidation
   Hydrogen sulfide + 2 O2 => 2 H+ + Sulfate  (cytosol)
   Genes: none (spontaneous)
   MetaNetX MNXR100493

10. Mercury (Hg+2) ABC transporter (periplasm)
   ATP [cytosol] + H2O [cytosol] + Mercury charged 2 [cytosol] => ADP [cytosol] + H+ [cytosol] + Mercury charged 2 [periplasm] + Phosphate [cytosol]
   Genes: k141_18_51 or k141_7_79
   MetaNetX MNXR100623

11. Potassium transport in via proton symport (periplasm)
   H+ [periplasm] + Potassium [periplasm] => H+ [cytosol] + Potassium [cytosol]
   Genes: k141_0_553 or k141_13_6
   Rhea 28490, 28491; MetaNetX MNXR100951

12. Magnesium (Mg+2) ABC transporter (ubtake, periplasm), EC 3.6.3.2
   ATP [cytosol] + H2O [cytosol] + Magnesium [periplasm] => ADP [cytosol] + H+ [cytosol] + Magnesium [cytosol] + Phosphate [cytosol]
   Genes: k141_2_3 or k141_9_82
   Rhea 10260, 10261; MetaNetX MNXR101505

13. Sodium proton antiporter (H:NA is 2) (periplasm)
   2 H+ [periplasm] + Sodium [cytosol] => 2 H+ [cytosol] + Sodium [periplasm]
   Genes: k141_0_147
   Rhea 29251, 29252; MetaNetX MNXR101915

14. Ammonia reversible transport (periplasm)
   Ammonium [periplasm] <=> Ammonium [cytosol]
   Genes: k141_18_117 (can also be spontaneous)
   Rhea 28747, 28748; MetaNetX MNXR101950

15. O2 transport via diffusion (periplasm)
   O2 [periplasm] <=> O2 [cytosol]
   Genes: none (spontaneous)
   MetaNetX MNXR102090

16. Phosphate transport via ABC system (uptake, periplasm), EC 3.6.3.27
   ATP [cytosol] + H2O [cytosol] + Phosphate [periplasm] => ADP [cytosol] + H+ [cytosol] + 2 Phosphate [cytosol]
   Genes: (k141_18_297 and k141_18_299) or (k141_18_297 and k141_18_298 and k141_18_299) or (k141_18_296 and k141_18_297 and k141_18_298 and k141_18_299)
   Rhea 24440, 24441; MetaNetX MNXR102870

17. Salmochelin S4 Fe III transport via ABC system periplasm
   ATP [cytosol] + H2O [cytosol] + Salmochelin-S4-Fe-III [periplasm] => ADP [cytosol] + H+ [cytosol] + Phosphate [cytosol] + Salmochelin-S4-Fe-III [cytosol]
   Genes: k141_0_496
   MetaNetX MNXR104256

18. Salmochelin S4 Fe III reduction Fe III unloading
   Flavin adenine dinucleotide reduced + 2 Salmochelin-S4-Fe-III => Flavin adenine dinucleotide oxidized + 2 Fe2+ + 4 H+ + 2 Salmochelin-S4  (cytosol)
   MetaNetX MNXR104253

19. Salmochelin S4 transport secretion periplasm
   H+ [periplasm] + Salmochelin-S4 [periplasm] => H+ [cytosol] + Salmochelin-S4 [extracellular space]
   MetaNetX MNXR104261

20. Selenite transport via diffusion, cytosol
   Selenite [extracellular space] <=> Selenite [cytosol]
   Rhea 34891, 34892; MetaNetX MNXR104325

21. Selenatenate transport via ABC system (periplasm)
   ATP [cytosol] + H2O [cytosol] + Selenate [periplasm] => ADP [cytosol] + H+ [cytosol] + Phosphate [cytosol] + Selenate [cytosol]
   Genes: k141_0_46 or k141_18_208 or k141_9_152 or (k141_18_208 and k141_8_21)

22. SELt
   Selenate [extracellular space] <=> Selenate [cytosol]

23. Selenate transport via proton symport (periplasm)
   2 H+ [periplasm] + Selenate [periplasm] => 2 H+ [cytosol] + Selenate [cytosol]
   Genes: k141_0_231 or k141_11_8
   MetaNetX MNXR104328

24. Selenite ABC transporter (periplasm)
   ATP [cytosol] + H2O [cytosol] + Selenite [periplasm] => ADP [cytosol] + H+ [cytosol] + Phosphate [cytosol] + Selenite [cytosol]
   Genes: k141_0_46

25. Selenite transport via proton symport (periplasm)
   H+ [periplasm] + Selenite [periplasm] => H+ [cytosol] + Selenite [cytosol]
   Genes: k141_0_231 or k141_11_8
   MetaNetX MNXR104445

26. Sulfate transport via ABC system (periplasm), EC 3.6.3.25
   ATP [cytosol] + H2O [cytosol] + Sulfate [periplasm] => ADP [cytosol] + H+ [cytosol] + Phosphate [cytosol] + Sulfate [cytosol]
   Genes: k141_0_231 or k141_0_46 or k141_11_8 or k141_18_128 or k141_18_208 or k141_4_9 or (k141_18_208 and k141_8_21)
   Rhea 10192, 10193; MetaNetX MNXR104655

27. Thiosulfate transport via ABC system (periplasm), EC 3.6.3.25
   ATP [cytosol] + H2O [cytosol] + Thiosulfate [periplasm] => ADP [cytosol] + H+ [cytosol] + Phosphate [cytosol] + Thiosulfate [cytosol]
   Genes: k141_0_231 or k141_0_46 or k141_11_8 or (k141_18_208 and k141_8_21)
   Rhea 29871, 29872; MetaNetX MNXR104964

28. Cadmium (Cd+2) ABC transporter (periplasm), EC 3.6.3.3, 3.6.3.46
   ATP [cytosol] + Cadmium [cytosol] + H2O [cytosol] => ADP [cytosol] + Cadmium [periplasm] + H+ [cytosol] + Phosphate [cytosol]
   Genes: k141_18_51 or k141_7_79
   Rhea 12132, 12133; MetaNetX MNXR96495

29. Cadmium (+2) transport in via permease (no H+)
   Cadmium [periplasm] => Cadmium [cytosol]
   Rhea 28707, 28708; MetaNetX MNXR96499

30. Cadmium (Cd+2) transport out via proton antiport (periplasm)
   Cadmium [cytosol] + H+ [periplasm] => Cadmium [periplasm] + H+ [cytosol]
   Genes: k141_9_144
   Rhea 28739, 28740; MetaNetX MNXR96497

31. Chloride transport out via proton antiport (2:1) (periplasm)
   2 Chloride [cytosol] + H+ [periplasm] => 2 Chloride [periplasm] + H+ [cytosol]
   Genes: k141_11_19 or k141_18_61
   Rhea 29567, 29568; MetaNetX MNXR96796

32. Chloride ion transport in via diffusion (periplasm)
   Chloride [periplasm] => Chloride [cytosol]
   Genes: k141_18_61

33. Cobalt (Co+2) ABC transporter (periplasm)
   ATP [cytosol] + Co2+ [cytosol] + H2O [cytosol] => ADP [cytosol] + Co2+ [periplasm] + H+ [cytosol] + Phosphate [cytosol]
   Genes: k141_18_51 or k141_7_79 or (k141_0_537 and k141_0_550)
   Rhea 32779, 32780; MetaNetX MNXR96819

34. Cobalt II transport via ABC system periplasm I
   ATP [cytosol] + Co2+ [periplasm] + H2O [cytosol] => ADP [cytosol] + Co2+ [cytosol] + H+ [cytosol] + Phosphate [cytosol]
   Genes: k141_0_157 or (k141_0_537 and k141_0_550)
   Rhea 32779, 32780; MetaNetX MNXR96862

35. Cobalt (Co+2) transport out via proton antiport (periplasm)
   Co2+ [cytosol] + H+ [periplasm] => Co2+ [periplasm] + H+ [cytosol]
   Genes: k141_9_144
   MetaNetX MNXR96820

36. Manganese (Mn+2) transport out via proton antiport (periplasm)
   H+ [periplasm] + Manganese [cytosol] => H+ [cytosol] + Manganese [periplasm]
   Genes: k141_9_144
   MetaNetX MNXR101669

37. Manganese Mn2 transport via ABC system periplasm, EC 3.6.3.35
   ATP [cytosol] + H2O [cytosol] + Manganese [periplasm] => ADP [cytosol] + H+ [cytosol] + Manganese [cytosol] + Phosphate [cytosol]
   Genes: k141_0_231 or k141_0_496
   Rhea 17365, 17366; MetaNetX MNXR101680

38. Nickle (Ni+2) ABC transporter (periplasm), EC 3.6.3.24
   ATP [cytosol] + H2O [cytosol] + Nickel [cytosol] => ADP [cytosol] + H+ [cytosol] + Nickel [periplasm] + Phosphate [cytosol]
   Genes: k141_18_51 or k141_7_79
   Rhea 15557, 15558; MetaNetX MNXR101955

39. Nickel transport via ABC system (uptake, periplasm), EC 3.6.3.24
   ATP [cytosol] + H2O [cytosol] + Nickel [periplasm] => ADP [cytosol] + H+ [cytosol] + Nickel [cytosol] + Phosphate [cytosol]
   Genes: k141_0_157 or k141_9_82 or (k141_0_537 and k141_0_550) or (k141_9_89 and k141_9_90) or (k141_0_13 and k141_0_260 and k141_9_90) or (k141_0_15 and k141_18_320 and k141_9_89) or (k141_0_260 and k141_9_89 and k141_9_90)
   Rhea 15557, 15558; MetaNetX MNXR101959

40. Nickle (Ni+2) transport out via proton antiport (periplasm)
   H+ [periplasm] + Nickel [cytosol] => H+ [cytosol] + Nickel [periplasm]
   Genes: k141_9_144
   MetaNetX MNXR101956

41. Zinc (Zn+2) ABC transporter, efflux (periplasm), EC 3.6.3.5
   ATP [cytosol] + H2O [cytosol] + Zinc [cytosol] => ADP [cytosol] + H+ [cytosol] + Phosphate [cytosol] + Zinc [periplasm]
   Genes: k141_18_51 or k141_7_79
   Rhea 20621, 20622; MetaNetX MNXR105277

42. Zinc (Zn+2) transport via ABC system (periplasm), EC 3.6.3.5
   ATP [cytosol] + H2O [cytosol] + Zinc [periplasm] => ADP [cytosol] + H+ [cytosol] + Phosphate [cytosol] + Zinc [cytosol]
   Genes: k141_0_231 or k141_0_325 or k141_16_19
   Rhea 29795, 29796; MetaNetX MNXR105281

43. Zinc (Zn+2) transport out via proton antiport (periplasm)
   H+ [periplasm] + Zinc [cytosol] => H+ [cytosol] + Zinc [periplasm]
   Genes: k141_9_144
   Rhea 28839, 28840; MetaNetX MNXR105278

Genes: k141_18_51, k141_7_79, k141_9_144, k141_11_19, k141_18_61, k141_0_537, k141_0_550, k141_0_157, k141_0_166, k141_0_170, k141_0_231, k141_10_46, k141_0_325, k141_0_496, k141_18_443, k141_9_152, k141_0_553, k141_13_6, k141_2_3, k141_9_82, k141_0_147, k141_18_117, k141_9_89, k141_9_90, k141_0_13, k141_0_260, k141_0_15, k141_18_320, k141_18_297, k141_18_299, k141_18_298, k141_18_296, k141_0_46, k141_18_208, k141_8_21, k141_11_8, k141_18_128, k141_4_9, k141_16_19

Subsystem: Inorganic Ion Transport and Metabolism